TFA model of The Consensus Genome-Scale Metabolic Model of Yeast (SchubertP/DeleteriousGenes): Transport [c, gm]
Organism: Saccharomyces cerevisiae S288C
11 reactions.

- ADP [cytoplasm] -> ADP [Golgi membrane] + flux forward coupling for R_tx_adp_c2gm [cytoplasm]. ADP transport, cytoplasm-Golgi membrane, no gene assigned.
- ATP [cytoplasm] -> ATP [Golgi membrane] + flux forward coupling for R_tx_atp_c2gm [cytoplasm]. ATP transport, cytoplasm-Golgi membrane, no gene assigned.
- CO2 [cytoplasm] -> CO2 [Golgi membrane] + flux forward coupling for R_tx_co2_c2gm [cytoplasm]. carbon dioxide transport, cytoplasm-Golgi membrane, no gene assigned.
- H2O [cytoplasm] <-> H2O [Golgi membrane]. H2O transport, cytoplasm-Golgi membrane, no gene assigned.
- H+ [cytoplasm] -> H+ [Golgi membrane] + flux forward coupling for R_tx_h_c2gm [cytoplasm]. H+ transport, cytoplasm-Golgi membrane, no gene assigned.
- phosphate [cytoplasm] -> phosphate [Golgi membrane] + flux forward coupling for R_tx_pi_c2gm [cytoplasm]. phosphate transport, cytoplasm-Golgi membrane, no gene assigned.
- ADP [Golgi membrane] -> ADP [cytoplasm] + flux reverse coupling for R_tx_adp_c2gm [cytoplasm]. ADP transport, cytoplasm-Golgi membrane (rev), no gene assigned.
- ATP [Golgi membrane] -> ATP [cytoplasm] + flux reverse coupling for R_tx_atp_c2gm [cytoplasm]. ATP transport, cytoplasm-Golgi membrane (rev), no gene assigned.
- CO2 [Golgi membrane] -> CO2 [cytoplasm] + flux reverse coupling for R_tx_co2_c2gm [cytoplasm]. carbon dioxide transport, cytoplasm-Golgi membrane (rev), no gene assigned.
- H+ [Golgi membrane] -> H+ [cytoplasm] + flux reverse coupling for R_tx_h_c2gm [cytoplasm]. H+ transport, cytoplasm-Golgi membrane (rev), no gene assigned.
- phosphate [Golgi membrane] -> phosphate [cytoplasm] + flux reverse coupling for R_tx_pi_c2gm [cytoplasm]. phosphate transport, cytoplasm-Golgi membrane (rev), no gene assigned.